De Novo Triacylglycerol Biosynthesis TG(20:4(8Z,11Z,14Z,17Z)/16:1(9Z)/20:4(8Z,11Z,14Z,17Z)) (SMP0025935, PW026810)

Organism: Homo sapiens
Category: Metabolic

Summary:
A triglyceride (TG, triacylglycerol, TAG, or triacylglyceride) is an ester derived from glycerol and three fatty acids. Triglycerides are the main constituents of body fat in humans and other animals, as well as vegetable fat. They are also present in the blood to enable the bidirectional transference of adipose fat and blood glucose from the liver, and are a major component of human skin oils. (Wikipedia) De novo biosynthesis of triglycerides is also known as the phosphatidic acid pathway, and it is mainly associated with the liver and adipose tissue. All membrane-localized enzymes are coloured dark green in the image. First, dihydroxyacetone phosphate (or glycerone phosphate) from glycolysis is used by the cytosolic enzyme glycerol-3-phosphate dehydrogenase [NAD(+)] to synthesize sn-glycerol 3-phosphate. Second, the mitochondrial outer membrane enzyme glycerol-3-phosphate acyltransferase esterifies an acyl-group to the sn-1 position of sn-glycerol 3-phosphate to form 1-acyl-sn-glycerol 3-phosphate (lysophosphatidic acid or LPA). The next three steps are localized to the endoplasmic reticulum membrane. The enzyme 1-acyl-sn-glycerol-3-phosphate acyltransferase converts LPA into phosphatidic acid (1,2-diacyl-sn-glycerol 3-phosphate) by esterifying an acyl-group to the sn-2 position of the glycerol backbone. Next, magnesium-dependent phosphatidate phosphatase catalyzes the conversion of phosphatidic acid into diacylglycerol. Last, the enzyme diacylglycerol O-acyltransferase synthesizes triacylglycerol from diacylglycerol and a fatty acyl-CoA.

Steps:
1. NADH + Dihydroxyacetone phosphate + Hydrogen Ion => NAD + Glycerol 3-phosphate; catalysed by Glycerol-3-phosphate dehydrogenase [NAD(+)], cytoplasmic (GPD1)
2. Eicosatetraenoyl-CoA + Glycerol 3-phosphate => Coenzyme A + LPA(20:4(8Z,11Z,14Z,17Z)/0:0); catalysed by Glycerol-3-phosphate acyltransferase 1, mitochondrial (GPAM)
3. LPA(20:4(8Z,11Z,14Z,17Z)/0:0) + Palmitoleyl-CoA => Coenzyme A + PA(20:4(8Z,11Z,14Z,17Z)/16:1(9Z)); catalysed by 1-acyl-sn-glycerol-3-phosphate acyltransferase alpha (AGPAT1)
4. Water + PA(20:4(8Z,11Z,14Z,17Z)/16:1(9Z)) => DG(20:4(8Z,11Z,14Z,17Z)/16:1(9Z)/0:0) + Phosphate; catalysed by Phosphatidate phosphatase LPIN1 (LPIN1)
5. DG(20:4(8Z,11Z,14Z,17Z)/16:1(9Z)/0:0) + Eicosatetraenoyl-CoA => Coenzyme A + TG(20:4(8Z,11Z,14Z,17Z)/16:1(9Z)/20:4(8Z,11Z,14Z,17Z)); catalysed by Diacylglycerol O-acyltransferase 1 (DGAT1)

Linked pathways:
Glycolysis via Dihydroxyacetone phosphate

Proteins:
Glycerol-3-phosphate acyltransferase 1, mitochondrial (GPAM, Q9HCL2); Glycerol-3-phosphate dehydrogenase [NAD(+)], cytoplasmic (GPD1, P21695); 1-acyl-sn-glycerol-3-phosphate acyltransferase alpha (AGPAT1, Q99943); Diacylglycerol O-acyltransferase 1 (DGAT1, O75907); Phosphatidate phosphatase LPIN1 (LPIN1, Q14693)

Metabolites:
Coenzyme A; DG(20:4(8Z,11Z,14Z,17Z)/16:1(9Z)/0:0); Dihydroxyacetone phosphate; Eicosatetraenoyl-CoA; Glycerol 3-phosphate; Hydrogen Ion; LPA(20:4(8Z,11Z,14Z,17Z)/0:0); NAD; NADH; PA(20:4(8Z,11Z,14Z,17Z)/16:1(9Z)); Palmitoleyl-CoA; Phosphate; TG(20:4(8Z,11Z,14Z,17Z)/16:1(9Z)/20:4(8Z,11Z,14Z,17Z)); Water

References:
PMID 18238778, PMID 21873652, PMID 16214399, PMID 8944226, PMID 24549054, PMID 7772607, PMID 14702039, PMID 17974005